One subsystem of Diaphorobacter-nitroreducens (paromita98/RECONSTRUCTION-OF-GENOME-SCALE-METABOLIC-MODEL), a genome-scale metabolic model of Diaphorobacter nitroreducens: 20 reactions and 7 genes.

1. Succinyl-CoA:L-homoserine O-succinyltransferase, EC 2.3.1.46
   Succinyl-CoA + L-Homoserine → CoA + O-Succinyl-L-homoserine  (cytosol)
   Genes: NZ_CP016278_1_3261216_3262322

2. O-Succinyl-L-homoserine succinate-lyase (adding cysteine), EC 2.5.1.48
   H+ + Succinate + Cystathionine ⇌ L-Cysteine + O-Succinyl-L-homoserine  (cytosol)

3. L-Cysteine hydrogen-sulfide-lyase (deaminating; pyruvate-forming), EC 4.4.1.1, 4.2.1.15
   H2O + L-Cysteine → H+ + Pyruvate + NH3 + H2S  (cytosol)
   Genes: NZ_CP016278_1_1361493_1362770 or NZ_CP016278_1_3646229_3644937 or NZ_CP016278_1_561856_563037 or NZ_CP016278_1_653924_652644

4. L-Cystine L-Cysteine-lyase (deaminating), EC 4.4.1.1, 4.2.1.15
   H2O + L-Cystine ⇌ Pyruvate + NH3 + Thiocysteine  (cytosol)
   Genes: NZ_CP016278_1_1361493_1362770 or NZ_CP016278_1_3646229_3644937 or NZ_CP016278_1_561856_563037 or NZ_CP016278_1_653924_652644

5. O4-succinyl-L-homoserine:hydrogen sulfide S-(3-amino-3-carboxypropyl)transferase, EC 2.5.1.48
   H2S + O-Succinyl-L-homoserine ⇌ Succinate + Homocysteine  (cytosol)

6. O4-succinyl-L-homoserine:L-selenocysteine Se-(3-amino-3-carboxypropyl)transferase, EC 2.5.1.48
   Selenocysteine + O-Succinylhomoserine ⇌ H+ + Succinate + Selenocystathionine  (cytosol)

7. O-Succinyl-L-homoserine succinate-lyase (adding cysteine), EC 2.5.1.48
   L-Cysteine + O-Succinyl-L-homoserine ⇌ H+ + Succinate + (2R)-2-azaniumyl-4-{[(2R)-2-azaniumyl-2-carboxylatoethyl]sulfanyl}butanoate  (cytosol)

8. L-cystathionine L-homocysteine-lyase (deaminating; pyruvate-forming), EC 4.4.1.13, 4.4.1.6, 4.4.1.8
   H2O + (2R)-2-azaniumyl-4-{[(2R)-2-azaniumyl-2-carboxylatoethyl]sulfanyl}butanoate → Pyruvate + NH3 + Homocysteine  (cytosol)
   Genes: NZ_CP016278_1_1346368_1345160

9. 5-Methyltetrahydrofolate:L-homocysteine S-methyltransferase, EC 2.1.1.13
   Homocysteine + 5-Methyltetrahydrofolate → L-Methionine + Tetrahydrofolate  (cytosol)

10. 5-Methyltetrahydropteroyltri-L-glutamate:L-homocysteine S-methyltransferase, EC 2.1.1.14
   Homocysteine + 5-Methyltetrahydropteroyltri-L-glutamate → L-Methionine + Tetrahydropteroyltri-L-glutamate  (cytosol)
   Genes: NZ_CP016278_1_608162_605820

11. 5-methyltetrahydropteroyltri-L-glutamate:L-selenohomocysteine Se-methyltransferase, EC 2.1.1.14
   5-Methyltetrahydropteroyltri-L-glutamate + Selenohomocysteine ⇌ Tetrahydropteroyltri-L-glutamate + Selenomethionine  (cytosol)
   Genes: NZ_CP016278_1_608162_605820

12. Selenocystathionine L-homocysteine-lyase (deaminating), EC 4.4.1.13, 4.4.1.6, 4.4.1.8
   H2O + Selenocystathionine → Pyruvate + NH3 + Selenohomocysteine  (cytosol)
   Genes: NZ_CP016278_1_1346368_1345160

13. O-Acetylhomoserine succinate-lyase (adding cysteine), EC 2.5.1.48
   Selenocysteine + O-Acetylhomoserine ⇌ H+ + Acetate + Selenocystathionine  (cytosol)

14. O-Acetyl-L-homoserine succinate-lyase (adding cysteine), EC 2.5.1.48
   O-Acetyl-L-homoserine + L-Cysteine ⇌ H+ + Acetate + Cystathionine  (cytosol)

15. Cystathionine L-homocysteine-lyase (deaminating), EC 4.4.1.13, 4.4.1.6, 4.4.1.8
   H2O + Cystathionine → Pyruvate + NH3 + Homocysteine  (cytosol)
   Genes: NZ_CP016278_1_1346368_1345160

16. O-phosphorylhomoserine:selenocysteine Se-(3-amino-3-carboxypropyl)transferase, EC 2.5.1.48
   Selenocysteine + O-Phosphorylhomoserine ⇌ Phosphate + H+ + Selenocystathionine  (cytosol)

17. O-succinylhomoserine lyase (methanethiol), EC 2.5.1.48
   MTTL + O-Succinyl-L-homoserine → H+ + L-Methionine + Succinate  (cytosol)

18. S-Alkyl-L-cysteine alkylthiol-lyase (deaminating), EC 4.4.1.13, 4.4.1.6, 4.4.1.8
   H2O + H+ + S-Alkyl-L-cysteine → Pyruvate + NH3 + Alkyl thiol  (cytosol)
   Genes: NZ_CP016278_1_1346368_1345160

19. RS-CH2-CH(NH3+)COO- thiol-lyase (deaminating), EC 4.4.1.13, 4.4.1.6, 4.4.1.8
   H2O + H+ + S-Aryl-L-cysteine → Pyruvate + NH3 + RSH  (cytosol)
   Genes: NZ_CP016278_1_1346368_1345160

20. O-phosphorylhomoserine:selenocysteine Se-(3-amino-3-carboxypropyl)transferase, EC 2.5.1.48
   O-Phospho-L-homoserine + Selenocysteine → Phosphate + Selenocystathionine  (cytosol)

Subsystem: L-methionine biosynthesis I